One subsystem of EMBL GEMs Prevotella nanceiensis DSM 19126 JCM 15639, a genome-scale metabolic model of Prevotella nanceiensis DSM 19126 JCM 15639: 3 reactions.
The model file names no subsystems; reactions are grouped by the subsystem or pathway that their identifiers have in BiGG, VMH, KEGG or MetaCyc, so a group may be only a fragment of its pathway.

1. Quinon:iron(III) oxidoreductase
   2 Fe3+ [extracellular space] + Ubiquinol [cytosol] → 2 Fe2+ [extracellular space] + 2 H+ [extracellular space] + Ubiquinone [cytosol]

2. Ferredoxin NADPH linked hydrogenase
   2 H2 + NADP+ + Ferredoxin (oxidized form 4:2) ⇌ 3 H+ + NADPH + Ferredoxin (reduced form 4:2)  (cytosol)

3. NAD:FAD oxidoreductase
   FADH2 + 2 NAD+ + Ferredoxin (reduced form 4:2) ⇌ FAD + 2 NADH + Ferredoxin (oxidized form 4:2)  (cytosol)

Subsystem: Energy Metabolism